One subsystem of iCN718 strain model 470.1405, a genome-scale metabolic model of Acinetobacter baumannii strain 470.1405: 119 reactions.

Boundary reactions, extracellular space, both ways: CO2; Sodium; Nitrite; O2; H+; Maltose C12H22O11; D-Fructose; D-Glucose; D Gluconate C6H11O7; D-Mannitol; N-Acetyl-D-glucosamine; Sucrose C12H22O11; Trehalose; D-Glycerate 2-phosphate; 3-Phospho-D-glycerate; Acetate; 2-Oxoglutarate; Citrate; Formate; Fumarate; Succinate; Isocitrate; L-Malate; Glycolate C2H3O3; Nitrate; Phosphate; Sulfate; L-Alanine; L-Arginine; L-Asparagine; L-Aspartate; L-Cysteine; D-Alanine; D-Glutamate; L-Glutamine; L-Glutamate; Glycine; L-Histidine; L-Isoleucine; L-Leucine; L-Lysine; L-Methionine; L-Phenylalanine; L-Proline; L-Serine; L-Threonine; L-Tryptophan; L-Tyrosine; L-Valine; D-Serine; Ornithine; Putrescine; Spermidine; Urea CH4N2O; Choline C5H14NO; Adenosine; Cytidine; Deoxyadenosine; Deoxycytidine; Deoxyguanosine; Thymidine C10H14N2O5; Deoxyuridine; Guanosine; Uridine; Cytosine; Xanthine; Uracil; Taurine C2H7NO3S; Ethanolamine; Glycine betaine; Benzoate; Ammonium; Chloride; Magnesium; H2O; L-Arabinose; D-Glucarate; D-Galactose; D-Mannose; Galactitol; D-Sorbitol; Glycerol; L-Fucose; D-Gluconate; Glycerol 3-phosphate; D-Xylose; L-Lactate; D-Glucose 6-phosphate; D-Ribose; L-Rhamnose; Melibiose C12H22O11; D-Aspartate; D-Glucosamine; 1,3-Propanediol; 2-Oxobutanoate; L-tartrate; D-Glucose 1-phosphate; D-Fructose 6-phosphate; Beta Methylglucoside C7H14O6; Ribitol; Maltotriose C18H32O16; Myo-Inositol; Propionate (n-C3:0); D-Galactarate; Glyoxylate; Inosine; Gly glu L C7H11N2O5; Acetoacetate; N-Acetyl-D-mannosamine; D-Malate; 4 Hydroxyphenylacetic acid C8H8O3; 3 Hydroxyphenylacetic acid C8H8O3; Tyramine; D-Allose; L-Lyxose; Pyruvate; D-Galacturonate; Phenethylamine; Lactose C12H22O11.

Subsystem: Extracellular exchange